A KEGG organism pathway
Organism: Paenibacillus sp. FSL R7-0331 (Prokaryotes > Bacteria > Bacilli > Paenibacillus)
Derived from the reference map by orthology, which does not show that the pathway is active here.

Reactions
- Phenol => 4-Hydroxybenzoate. 4-Hydroxybenzoate <=> Phenol + CO2 (R01238, EC 4.1.1.61). Catalysed by flavin prenyltransferase: R70331_20415, R70331_27200; 4-hydroxybenzoate decarboxylase subunit C: R70331_26360.
- Benzamide => Benzoate. Benzamide + H2O <=> Benzoate + Ammonia (R05590, EC 3.5.1.4). Catalysed by amidase: R70331_04130, R70331_06585, R70331_07235, R70331_13645.

The pathway described above: Aminobenzoate degradation - Paenibacillus sp. FSL R7-0331
KEGG pathway paee00627
Class: Metabolism > Xenobiotics biodegradation and metabolism
